One subsystem of Path2Models BMID000000142717, a genome-scale metabolic model of Pseudomonas aeruginosa NCGM2.S1: 19 reactions and 15 genes.
The model assigns no subsystems; reactions are grouped by the KEGG pathway of their KEGG reaction, so a group may be only a fragment of its pathway. Arrows are two-way because the pipeline did not curate directions.

1. D-fructose-1,6-bisphosphate D-glyceraldehyde-3-phosphate-lyase (glycerone-phosphate-forming), EC 4.1.2.13
   D-fructofuranose 1,6-bisphosphate(4-) <=> D-glyceraldehyde 3-phosphate + glycerone phosphate  (intracellular)
   Genes: NCGM2_5639

2. D-glyceraldehyde-3-phosphate aldose-ketose-isomerase, EC 5.3.1.1
   glycerone phosphate <=> D-glyceraldehyde 3-phosphate  (intracellular)
   Genes: NCGM2_0788

3. D-Fructose 1-phosphate D-glyceraldehyde-3-phosphate-lyase, EC 4.1.2.13
   D-glyceraldehyde + glycerone phosphate <=> D-fructofuranose 1-phosphate(2-)  (intracellular)
   Genes: NCGM2_5639

4. Protein-N(pai)-phosphohistidine:sugar N(pai)-phosphotransferase, EC 2.7.1.69
   2 H(+) + Protein histidine + D-fructofuranose 1-phosphate(2-) <=> beta-D-fructofuranose + Protein N(pi)-phospho-L-histidine  (intracellular)
   Genes: NCGM2_4686 or NCGM2_4688

5. D-Mannitol:NAD+ 2-oxidoreductase, EC 1.1.1.11, 1.1.1.67
   H(+) + NADH(2-) + beta-D-fructofuranose <=> D-mannitol + NAD(+)  (intracellular)
   Genes: NCGM2_3350

6. GDP-D-mannose:NAD+ 6-oxidoreductase, EC 1.1.1.132
   H2O + 2 NAD(+) + GDP-alpha-D-mannose <=> 3 H(+) + 2 NADH(2-) + GDP-D-mannuronate  (intracellular)
   Genes: NCGM2_4665

7. ATP:D-fructose 6-phosphotransferase, EC 2.7.1.1, 2.7.1.4
   H(+) + ADP + beta-D-fructofuranose 6-phosphate(2-) <=> beta-D-fructofuranose + ATP  (intracellular)
   Genes: NCGM2_3352

8. ATP:D-fructose 1-phosphotransferase, EC 2.7.1.3
   H(+) + ADP + D-fructofuranose 1-phosphate(2-) <=> beta-D-fructofuranose + ATP  (intracellular)
   Genes: NCGM2_4686 or NCGM2_4688

9. ATP:D-fructose-1-phosphate 6-phosphotransferase, EC 2.7.1.56
   H(+) + D-fructofuranose 1,6-bisphosphate(4-) + ADP <=> ATP + D-fructofuranose 1-phosphate(2-)  (intracellular)
   Genes: NCGM2_4687

10. L-Fuculose-1-phosphate lactaldehyde-lyase, EC 4.1.2.17
   (S)-lactaldehyde + glycerone phosphate <=> L-fuculose 1-phosphate(2-)  (intracellular)
   Genes: NCGM2_0230

11. D-Fructose-1,6-bisphosphate 1-phosphohydrolase, EC 3.1.3.11
   H2O + D-fructofuranose 1,6-bisphosphate(4-) <=> beta-D-fructofuranose 6-phosphate(2-) + phosphate  (intracellular)
   Genes: NCGM2_0400

12. D-mannose-6-phosphate aldose-ketose-isomerase, EC 5.3.1.8
   beta-D-fructofuranose 6-phosphate(2-) <=> D-mannopyranose 6-phosphate(2-)  (intracellular)
   Genes: NCGM2_4677

13. D-mannose 6-phosphate 1,6-phosphomutase, EC 5.4.2.8
   alpha-D-mannose 1-phosphate(2-) <=> D-mannopyranose 6-phosphate(2-)  (intracellular)
   Genes: NCGM2_6087

14. ATP:D-fructose-6-phosphate 1-phosphotransferase, EC 2.7.1.11
   H(+) + D-fructofuranose 1,6-bisphosphate(4-) + ADP <=> ATP + beta-D-fructofuranose 6-phosphate(2-)  (intracellular)
   Genes: NCGM2_0400

15. diphosphate:D-fructose-6-phosphate 1-phosphotransferase, EC 2.7.1.90
   H(+) + D-fructofuranose 1,6-bisphosphate(4-) + phosphate <=> diphosphate(3-) + beta-D-fructofuranose 6-phosphate(2-)  (intracellular)
   Genes: NCGM2_0400

16. GTP:alpha-D-mannose-1-phosphate guanylyltransferase, EC 2.7.7.13
   H(+) + GTP + alpha-D-mannose 1-phosphate(2-) <=> diphosphate(3-) + GDP-alpha-D-mannose  (intracellular)
   Genes: NCGM2_3242 or NCGM2_4677

17. GDP-mannose 4,6-hydro-lyase (GDP-4-dehydro-6-deoxy-D-mannose-forming), EC 4.2.1.47
   H2O + GDP-4-dehydro-6-deoxy-alpha-D-mannose(2-) <=> GDP-alpha-D-mannose  (intracellular)
   Genes: NCGM2_6230

18. GDP:D-mannose-1-phosphate guanylyltransferase, EC 2.7.7.22
   H(+) + GDP-alpha-D-mannose + phosphate <=> H(+) + GDP(2-) + alpha-D-mannose 1-phosphate(2-)  (intracellular)
   Genes: NCGM2_3242 or NCGM2_4677

19. Poly(beta-D-1,4-mannuronide) lyase, EC 4.2.2.11, 4.2.2.3
   alginate <=> alginate  (intracellular)
   Genes: NCGM2_4672

Subsystem: Fructose and mannose metabolism